Cardiolipin Biosynthesis CL(i-13:0/i-16:0/a-17:0/i-16:0) (SMP0058251, PW059176)

Organism: Homo sapiens
Category: Disease

Summary
Cardiolipin (CL) is an important component of the inner mitochondrial membrane where it constitutes about 20% of the total lipid composition. It is essential for the optimal function of numerous enzymes that are involved in mitochondrial energy metabolism. (Wikipedia) Cardiolipin biosynthesis occurs mainly in the mitochondria, but there also exists an alternative synthesis route for CDP-diacylglycerol that takes place in the endoplasmic reticulum. This second route may supplement this pathway. All membrane-localized enzymes are coloured dark green in the image. First, dihydroxyacetone phosphate (or glycerone phosphate) from glycolysis is used by the cytosolic enzyme glycerol-3-phosphate dehydrogenase [NAD(+)] to synthesize sn-glycerol 3-phosphate. Second, the mitochondrial outer membrane enzyme glycerol-3-phosphate acyltransferase esterifies an acyl-group to the sn-1 position of sn-glycerol 3-phosphate to form 1-acyl-sn-glycerol 3-phosphate (lysophosphatidic acid or LPA). Third, the enzyme 1-acyl-sn-glycerol-3-phosphate acyltransferase converts LPA into phosphatidic acid (PA or 1,2-diacyl-sn-glycerol 3-phosphate) by esterifying an acyl-group to the sn-2 position of the glycerol backbone. PA is then transferred to the inner mitochondrial membrane to continue cardiolipin synthesis. Fourth, magnesium-dependent phosphatidate cytidylyltransferase catalyzes the conversion of PA into CDP-diacylglycerol. Fifth, CDP-diacylglycerol--glycerol-3-phosphate 3-phosphatidyltransferase synthesizes phosphatidylglycerophosphate (PGP). Sixth, phosphatidylglycerophosphatase and protein-tyrosine phosphatase dephosphorylates PGP to form phosphatidylglycerol (PG). Last, cardiolipin synthase catalyzes the synthesis of cardiolipin by transferring a phosphatidyl group from a second CDP-diacylglycerol to PG. It requires a divalent metal cation cofactor. Newly synthesized cardiolipins undergo remodeling, a process carried out by the enzyme tafazzin. A mutated tafazzin gene disrupts this post-synthetic remodeling and causes Barth syndrome (BTHS), an X-linked human disease (PMID: 16973164). BTHS patients seem to lack acyl specificity and consequently, many potential cardiolipin species can exist (PMID: 16226238).

Reactions and transport
1. NADH + Dihydroxyacetone phosphate + Hydrogen Ion => NAD + Glycerol 3-phosphate; enzyme: Glycerol-3-phosphate dehydrogenase [NAD(+)], cytoplasmic (GPD1)
2. Isotridecanoyl-CoA + Glycerol 3-phosphate => Coenzyme A + LPA(i-13:0/0:0); enzyme: Glycerol-3-phosphate acyltransferase 1, mitochondrial (GPAM)
3. LPA(i-13:0/0:0) + Isohexadecanoyl-CoA => Coenzyme A + PA(i-13:0/i-16:0); enzyme: 1-acyl-sn-glycerol-3-phosphate acyltransferase epsilon (AGPAT5)
4. PA(i-13:0/i-16:0) + Cytidine triphosphate => CDP-DG(i-13:0/i-16:0) + Pyrophosphate; enzyme: Phosphatidate cytidylyltransferase 2 (CDS2); EC 2.7.7.41
5. CDP-DG(i-13:0/i-16:0) + Glycerol 3-phosphate => Cytidine monophosphate + PGP(i-13:0/i-16:0); enzyme: CDP-diacylglycerol--glycerol-3-phosphate 3-phosphatidyltransferase, mitochondrial (PGS1); EC 2.7.8.5
6. Water + PGP(i-13:0/i-16:0) => PG(i-13:0/i-16:0) + Phosphate; enzyme: Phosphatidylglycerophosphatase and protein-tyrosine phosphatase 1 (PTPMT1)
7. PG(i-13:0/i-16:0) + CDP-DG(a-17:0/i-16:0) => Cytidine monophosphate + CL(i-13:0/i-16:0/a-17:0/i-16:0); enzyme: Cardiolipin synthase (CRLS1)

Linked pathways
Glycolysis via Dihydroxyacetone phosphate

Proteins
Phosphatidate cytidylyltransferase 2 (CDS2, O95674); Cardiolipin synthase (CRLS1, Q9UJA2); CDP-diacylglycerol--glycerol-3-phosphate 3-phosphatidyltransferase, mitochondrial (PGS1, Q32NB8); Glycerol-3-phosphate acyltransferase 1, mitochondrial (GPAM, Q9HCL2); Glycerol-3-phosphate dehydrogenase [NAD(+)], cytoplasmic (GPD1, P21695); Phosphatidylglycerophosphatase and protein-tyrosine phosphatase 1 (PTPMT1, Q8WUK0); 1-acyl-sn-glycerol-3-phosphate acyltransferase epsilon (AGPAT5, Q9NUQ2)

Metabolites
CDP-DG(a-17:0/i-16:0); CDP-DG(i-13:0/i-16:0); CL(i-13:0/i-16:0/a-17:0/i-16:0); Coenzyme A; Cytidine monophosphate; Cytidine triphosphate; Dihydroxyacetone phosphate; Glycerol 3-phosphate; Hydrogen Ion; Isohexadecanoyl-CoA; Isotridecanoyl-CoA; LPA(i-13:0/0:0); NAD; NADH; PA(i-13:0/i-16:0); PG(i-13:0/i-16:0); PGP(i-13:0/i-16:0); Phosphate; Pyrophosphate; Water

References
PMID 16678169, PMID 21173190, PMID 22409430, PMID 18238778, PMID 16460752, PMID 24549054, PMID 7772607, PMID 14702039, PMID 17974005